Pathway: Tryptophan metabolism - Paenibacillus sp. FSL H7-0737
KEGG pathway paej00380
Organism: Paenibacillus sp. FSL H7-0737 (Prokaryotes > Bacteria > Bacilli > Paenibacillus)
Genes are placed on KEGG's reference pathway by orthology. The organism may not use every step.
Class: Metabolism > Amino acid metabolism

Reactions
- 3-Hydroxyanthranilate => Cinnavalininate. 2 3-Hydroxyanthranilate + 4 Oxygen <=> Cinnavalininate + 2 Superoxide + 2 Hydrogen peroxide + 2 H+ (R02670, EC 1.11.1.6). Catalysed by catalase: H70737_29300, H70737_04275, H70737_29765.
- Indole-3-acetaldehyde => Indole-3-acetate. Indole-3-acetaldehyde + NAD+ + H2O <=> Indole-3-acetate + NADH + H+ (R02678, EC 1.2.1.3). Catalysed by aldehyde dehydrogenase (NAD+): H70737_29110.
- (Indol-3-yl)acetamide => Indole-3-acetate. (Indol-3-yl)acetamide + H2O <=> Indole-3-acetate + Ammonia (R03096, EC 3.5.1.4). Catalysed by amidase: H70737_05525, H70737_07720, H70737_06810, H70737_04500, H70737_07045.
- 2-Oxoadipate => Glutaryl-CoA. 2-Oxoadipate + CoA + NAD+ <=> Glutaryl-CoA + CO2 + NADH + H+ (R01933, EC 1.2.1.-). Catalysed by dihydrolipoyl dehydrogenase: H70737_21750, H70737_16675, H70737_03875; 2-oxoglutarate dehydrogenase E2 component (dihydrolipoamide succinyltransferase): H70737_01875.
- Acetoacetyl-CoA => Acetyl-CoA. 2 Acetyl-CoA <=> CoA + Acetoacetyl-CoA (R00238, EC 2.3.1.9). Catalysed by acetyl-CoA C-acetyltransferase: H70737_06305.
- 5-Hydroxyindoleacetaldehyde => 5-Hydroxyindoleacetate. 5-Hydroxyindoleacetaldehyde + NAD+ + H2O <=> 5-Hydroxyindoleacetate + H+ + NADH (R04903, EC 1.2.1.3). Catalysed by aldehyde dehydrogenase (NAD+): H70737_29110.
